One subsystem of Lactobacillus johnsonii strain UMNLJ50 (Tjmoutinho/Lactobacillus), a genome-scale metabolic model of Lactobacillus johnsonii: 9 reactions and 8 genes.
The model file names no subsystems; reactions are grouped by the subsystem or pathway that their identifiers have in BiGG, VMH, KEGG or MetaCyc, so a group may be only a fragment of its pathway.

reaction | equation | compartment | EC | gene rule | PMID
Succinate-semialdehyde:NADP+ oxidoreductase | H2O + NADP + 4-Oxobutanoate → NADPH + Succinate + 2 H+ | cytosol | 1.2.1.16, 1.2.1.79 | 33959_._339_._peg_._1714 | -
N-Acetyl-L-aspartate amidohydrolase | H2O + N-Acetyl-L-aspartate ⇌ Acetate + L-Aspartate | cytosol | 3.5.1.15 | 33959_._339_._peg_._1120 | -
L-aspartate:L-glutamine amido-ligase (AMP-forming) | H2O + ATP + L-Aspartate + L-Glutamine → PPi + AMP + L-Glutamate + 2 H+ + L-Asparagine | cytosol | 6.3.5.4 | 33959_._339_._peg_._738 | -
L-Glutamate:ammonia ligase (ADP-forming) | ATP + NH3 + L-Glutamate → ADP + Phosphate + L-Glutamine + H+ | cytosol | 6.3.1.2 | 33959_._339_._peg_._300 | -
L-Glutamine amidohydrolase | H2O + L-Glutamine → NH3 + L-Glutamate | cytosol | 3.5.1.2, 3.5.1.38, 6.3.5.4 | 33959_._339_._peg_._1767 | -
L-Aspartate:2-oxoglutarate aminotransferase | 2-Oxoglutarate + L-Aspartate ⇌ L-Glutamate + Oxaloacetate | cytosol | 2.6.1.1 | 33959_._339_._peg_._542 | -
L-Aspartate:ammonia ligase (AMP-forming) | ATP + NH3 + L-Aspartate → PPi + AMP + 2 H+ + L-Asparagine | cytosol | 6.3.1.1, 6.3.5.4 | 33959_._339_._peg_._1623 | -
Succinate-semialdehyde:NAD+ oxidoreductase | H2O + NAD + 4-Oxobutanoate → NADH + Succinate + 2 H+ | cytosol | 1.2.1.16, 1.2.1.24 | 33959_._339_._peg_._1714 | -
Carbon-dioxide:ammonia ligase (ADP-forming,carbamate-phosphorylating) | H2O + 2 ATP + CO2 + NH3 ⇌ 2 ADP + Phosphate + 3 H+ + Carbamoylphosphate | cytosol | 6.3.4.16, 6.3.4.16- | 33959_._339_._peg_._52 | -

Subsystem: Alanine, aspartate and glutamate metabolism